AraGEM2010_copy (LucianaMartins26/DielModels): Drug metabolism - other enzymes
Organism: Arabidopsis thaliana
24 reactions and 12 genes.
The model file names no subsystems; reactions are grouped by the subsystem or pathway that their identifiers have in BiGG, VMH, KEGG or MetaCyc, so a group may be only a fragment of its pathway.

reaction | equation | compartment | EC | gene rule | PMID
CDA1 (CYTIDINE DEAMINASE 1) | 5'-Deoxy-5-fluorocytidine + H2O_c -> 5'-Deoxy-5-fluorouridine + NH3_c | c_Day | - | CDA1 | -
dihydropyrimidinase / DHPase / dihydropyrimidine amidohydrolase / hydantoinase (PYD2) | 5,6-Dihydro-5-fluorouracil + H2O_c -> alpha-Fluoro-beta-ureidopropionic acid | c_Day | - | PYD2 | -
BETA-UP (BETA-UREIDOPROPIONASE); beta-ureidopropionase | H2O_c + alpha-Fluoro-beta-ureidopropionic acid -> CO2_c + NH3_c + alpha-Fluoro-beta-alanine | c_Day | - | BETA-UP | -
uridine 5'-monophosphate synthase / UMP synthase (PYRE-F) (UMPS) | 5-FU + 5-Phospho-alpha-D-ribose 1-diphosphate -> 5-Fluorouridine monophosphate + Pyrophosphate_c | c_Day | - | AT3G54470 | -
thymidine kinase, putative | 5-Fluorodeoxyuridine + ATP_c -> 5-Fluorodeoxyuridine monophosphate + ADP_c | c_Day | - | TK1a or TK1b | -
ATXDH1 (XANTHINE DEHYDROGENASE 1); xanthine dehydrogenase | 6-Mercaptopurin + 2 H2O_c + 2 Oxygen_c -> 6-Thiourate + 2 H2O2 | c_Day | - | XDH1 | -
phosphoribosyltransferase family protein | 5-Phospho-alpha-D-ribose 1-diphosphate + 6-Mercaptopurin -> 6-Thioinosine 5'-monophosphate + Pyrophosphate_c | c_Day | - | HGPT | -
inosine-5'-monophosphate dehydrogenase, putative | 6-Thioinosine 5'-monophosphate + H2O_c + NAD+ -> 6-Thioxanthine 5'-monophosphate + H+_c + NADH | c_Day | - | AT1G16350 or AT1G79470 | -
GMP synthase (glutamine-hydrolyzing), putative / glutamine amidotransferase, putative | 6-Thioxanthine 5'-monophosphate + ATP_c + H2O_c + L-Glutamine_c -> 6-Thioguanosine monophosphate + AMP_c + L-Glutamate_c + Pyrophosphate_c | c_Day | - | AT1G63660 | -
phosphoribosyltransferase family protein | 5-Phospho-alpha-D-ribose 1-diphosphate + 6-Methylmercaptopurine -> 6-Methylthiopurine 5'-monophosphate ribonucleotide + Pyrophosphate_c | c_Day | - | HGPT | -
inosine triphosphate pyrophosphatase, putative / HAM1 family protein | 6-Mercaptopurine ribonucleoside triphosphate + H2O_c -> 6-Thioinosine 5'-monophosphate + Pyrophosphate_c | c_Day | - | AT4G13720 | -
phosphoribosyltransferase family protein | 5-Phospho-alpha-D-ribose 1-diphosphate + Thioguanine -> 6-Thioguanosine monophosphate + Pyrophosphate_c | c_Day | - | HGPT | -
CDA1 (CYTIDINE DEAMINASE 1) | 5'-Deoxy-5-fluorocytidine + H2O_c -> 5'-Deoxy-5-fluorouridine + NH3_c | c_Night | - | CDA1 | -
dihydropyrimidinase / DHPase / dihydropyrimidine amidohydrolase / hydantoinase (PYD2) | 5,6-Dihydro-5-fluorouracil + H2O_c -> alpha-Fluoro-beta-ureidopropionic acid | c_Night | - | PYD2 | -
BETA-UP (BETA-UREIDOPROPIONASE); beta-ureidopropionase | H2O_c + alpha-Fluoro-beta-ureidopropionic acid -> CO2_c + NH3_c + alpha-Fluoro-beta-alanine | c_Night | - | BETA-UP | -
uridine 5'-monophosphate synthase / UMP synthase (PYRE-F) (UMPS) | 5-FU + 5-Phospho-alpha-D-ribose 1-diphosphate -> 5-Fluorouridine monophosphate + Pyrophosphate_c | c_Night | - | AT3G54470 | -
thymidine kinase, putative | 5-Fluorodeoxyuridine + ATP_c -> 5-Fluorodeoxyuridine monophosphate + ADP_c | c_Night | - | TK1a or TK1b | -
ATXDH1 (XANTHINE DEHYDROGENASE 1); xanthine dehydrogenase | 6-Mercaptopurin + 2 H2O_c + 2 Oxygen_c -> 6-Thiourate + 2 H2O2 | c_Night | - | XDH1 | -
phosphoribosyltransferase family protein | 5-Phospho-alpha-D-ribose 1-diphosphate + 6-Mercaptopurin -> 6-Thioinosine 5'-monophosphate + Pyrophosphate_c | c_Night | - | HGPT | -
inosine-5'-monophosphate dehydrogenase, putative | 6-Thioinosine 5'-monophosphate + H2O_c + NAD+ -> 6-Thioxanthine 5'-monophosphate + H+_c + NADH | c_Night | - | AT1G16350 or AT1G79470 | -
GMP synthase (glutamine-hydrolyzing), putative / glutamine amidotransferase, putative | 6-Thioxanthine 5'-monophosphate + ATP_c + H2O_c + L-Glutamine_c -> 6-Thioguanosine monophosphate + AMP_c + L-Glutamate_c + Pyrophosphate_c | c_Night | - | AT1G63660 | -
phosphoribosyltransferase family protein | 5-Phospho-alpha-D-ribose 1-diphosphate + 6-Methylmercaptopurine -> 6-Methylthiopurine 5'-monophosphate ribonucleotide + Pyrophosphate_c | c_Night | - | HGPT | -
inosine triphosphate pyrophosphatase, putative / HAM1 family protein | 6-Mercaptopurine ribonucleoside triphosphate + H2O_c -> 6-Thioinosine 5'-monophosphate + Pyrophosphate_c | c_Night | - | AT4G13720 | -
phosphoribosyltransferase family protein | 5-Phospho-alpha-D-ribose 1-diphosphate + Thioguanine -> 6-Thioguanosine monophosphate + Pyrophosphate_c | c_Night | - | HGPT | -

Genes: CDA1, PYD2, BETA-UP, AT3G54470, TK1a, TK1b, XDH1, HGPT, AT1G16350, AT1G79470, AT4G13720, AT1G63660